One subsystem of Lactobacillus parafarraginis DSM 18390 = JCM 14109 (Tjmoutinho/Lactobacillus), a genome-scale metabolic model of Lentilactobacillus parafarraginis DSM 18390 = JCM 14109: 19 reactions and 6 genes.
The model file names no subsystems; reactions are grouped by the subsystem or pathway that their identifiers have in BiGG, VMH, KEGG or MetaCyc, so a group may be only a fragment of its pathway.

- 2 H+ + Cobalt-precorrin 8 <-> Cobyrinate in the cytosol. precorrin-8X methylmutase (EC 5.4.1.2, 5.4.99.60), encoded by 1423786_._4_._peg_._161.
- 2 H2O + 2 ATP + 2 L-Glutamine + Cobyrinate <-> 2 ADP + 2 Phosphate + 2 L-Glutamate + 2 H+ + Cob(II)yrinate diamide in the cytosol. cobyrinate:L-glutamine amido-ligase (ADP-forming) (EC 6.3.5.11), encoded by 1423786_._4_._peg_._1628.
- ATP + L-Glutamate + tRNA-Glu -> PPi + AMP + H+ + L-Glutamyl-tRNA-Glu in the cytosol. L-Glutamate:tRNA(Glu) ligase (AMP-forming) (EC 6.1.1.17, 6.1.1.24), encoded by 1423786_._4_._peg_._2200.
- 3 H+ + Precorrin 8 <-> Hydrogenobyrinate in the cytosol. Precorrin 8X 11,12-methylmutase (EC 5.4.1.2, 5.4.99.61), encoded by 1423786_._4_._peg_._161.
- 6 H2O + 2 Protoporphyrin -> 3 O2 + 2 ProtoporphyrinogenIX in the cytosol. Protoporphyrinogen-IX:oxygen oxidoreductase (EC 1.3.3.4), no gene assigned.
- 2 H2O + 2 CO2 + ProtoporphyrinogenIX -> O2 + 2 H+ + CoproporphyrinogenIII in the cytosol. Coproporphyrinogen:oxygen oxidoreductase(decarboxylating) (EC 1.3.3.3), no gene assigned.
- 4 CO2 + CoproporphyrinogenIII -> 4 H+ + UroporphyrinogenIII in the cytosol. Uroporphyrinogen-III carboxy-lyase (EC 4.1.1.37), no gene assigned.
- 2 S-Adenosyl-L-methionine + UroporphyrinogenIII -> 2 S-Adenosyl-homocysteine + H+ + Precorrin 2 in the cytosol. S-Adenosyl-L-methionine:uroporphyrin-III C-methyltransferase (EC 2.1.1.107), no gene assigned.
- NAD + Precorrin 2 -> NADH + 2 H+ + Sirohydrochlorin in the cytosol. S-Adenosyl-L-methionine:uroporphyrin-III C-methyltransferase (EC 1.3.1.76), no gene assigned.
- Sirohydrochlorin + Fe2+ -> 2 H+ + Siroheme in the cytosol. S-Adenosyl-L-methionine:uroporphyrin-III C-methyltransferase (EC 4.99.1.4), no gene assigned.
- ATP + H+ + Cobinamide -> Triphosphate + Adenosyl cobinamide in the cytosol. ATP:cobinamide Cobeta-adenosyltransferase (EC 2.5.1.17), no gene assigned.
- ATP + Adenosyl cobinamide <-> ADP + H+ + Adenosyl cobinamide phosphate in the cytosol. Adenosyl cobinamide kinase (EC 2.7.1.156), encoded by 1423786_._4_._peg_._2385.
- GTP + Adenosyl cobinamide <-> GDP + H+ + Adenosyl cobinamide phosphate in the cytosol. rxn04413 (EC 2.7.1.156), encoded by 1423786_._4_._peg_._2385.
- GTP + Adenosyl cobinamide phosphate -> PPi + H+ + Adenosylcobinamide-GDP in the cytosol. Adenosyl cobinamide phosphate guanyltransferase (EC 2.7.7.62), no gene assigned.
- alpha-Ribazole + Adenosylcobinamide-GDP <-> H+ + GMP + Calomide in the cytosol. Adenosylcobalamin 5'-phosphate synthase (EC 2.7.8.26), encoded by 1423786_._4_._peg_._183.
- 2 H2O + 4 fe3 -> O2 + 4 H+ + 4 Fe2+ in the cytosol. Fe(II):oxygen oxidoreductase (EC 1.16.3.1), no gene assigned.
- Protoporphyrin + Fe2+ <-> Heme + 2 H+ in the cytosol. protoheme ferro-lyase (protoporphyrin-forming) (EC 4.99.1.1), encoded by 1423786_._4_._peg_._2406.
- Nicotinate ribonucleotide + Dimethylbenzimidazole -> H+ + Niacin + alpha-Ribazole 5'-phosphate in the cytosol. Nicotinate-nucleotide:dimethylbenzimidazole phospho-D-ribosyltransferase (EC 2.4.2.21), no gene assigned.
- H2O + alpha-Ribazole 5'-phosphate -> Phosphate + alpha-Ribazole in the cytosol. alpha-ribazole 5-phosphate phosphatase (EC 3.1.3.73), no gene assigned.

Genes: 1423786_._4_._peg_._2200, 1423786_._4_._peg_._2385, 1423786_._4_._peg_._161, 1423786_._4_._peg_._183, 1423786_._4_._peg_._1628, 1423786_._4_._peg_._2406

Subsystem: Porphyrin and chlorophyll metabolism